iCN718 strain model 470.2673: Cysteine metabolism
Organism: Acinetobacter baumannii strain 470.2673
12 reactions and 10 genes.

- L Cystine C6H12N2O4S2 + H2O => Ammonium + Pyruvate + Thiocysteine in the cytosol. L-Cystine Lysteine-lyase (deaminating) (EC 4.4.1.1, 4.4.1.8, 4.4.1.), encoded by ABAYE0405.
- D-Cysteine + H2O <=> Hydrogen sulfide + Ammonium + Pyruvate in the cytosol. D-cysteine desulfhydrase (EC 4.4.1.15), encoded by ABAYE3037.
- O-Acetyl-L-serine + Hydrogen sulfide => Acetate + L-Cysteine + H+ in the cytosol. Cysteine synthase (EC 2.5.1.47, 2.5.1.65), encoded by ABAYE3184 or ABAYE3696.
- L-Cysteate + 2-Oxoglutarate <=> Acetate + L-Glutamate in the cytosol. ASPA1, encoded by ABAYE0951.
- L-Glutamate + Mercaptopyruvate => 2-Oxoglutarate + L-Cysteine in the cytosol. Cysteine transaminase (EC 2.6.1.1, 2.6.1.3), encoded by ABAYE0951.
- 3-Sulfino-L-alanine + 2-Oxoglutarate => 3-Sulfinopyruvate + L-Glutamate in the cytosol. ASPA2, encoded by ABAYE0951.
- L-Cysteine + H2O => Hydrogen sulfide + Ammonium + Pyruvate in the cytosol. Cysteine Desulfhydrase (EC 4.4.1.1, 4.4.1.28, 4.4.1.8), encoded by ABAYE0405.
- ATP C10H12N5O13P3 + L-Cysteine + TRNA(Cys) => AMP C10H12N5O7P + L-Cysteinyl-tRNA(Cys) + Diphosphate in the cytosol. Cysteinyl-tRNA synthetase (EC 6.1.1.15, 6.1.1.16), encoded by ABAYE2493.
- Acetyl-CoA + L-Serine <=> O-Acetyl-L-serine + CoA in the cytosol. Serine O-acetyltransferase (EC 2.3.1.30), encoded by ABAYE2191 or ABAYE2248.
- O-Acetyl-L-serine + Thiosulfate => Acetate + S-Sulfo-L-cysteine in the cytosol. O-acetyl-L-serine sulfhydrylase (EC 2.5.1.47), encoded by ABAYE3184 or ABAYE3696.
- O-Acetyl-L-serine + Reduced thioredoxin + Thiosulfate => Acetate + L-Cysteine + H+ + Sulfite + Oxidized thioredoxin in the cytosol. Cysteine synthase  Thiosulfate (EC 2.5.1.47, 2.5.1.49, 4.2.99.8), encoded by ABAYE3184 or ABAYE3696 or ABAYE0264.
- L-Serine => 2-Aminoacrylate + H2O in the cytosol. L-Serine hydro-lyase (EC 4.3.1.17), encoded by ABAYE2377.

Genes: ABAYE0405, ABAYE2191, ABAYE2248, ABAYE3184, ABAYE3696, ABAYE2377, ABAYE2493, ABAYE3037, ABAYE0264, ABAYE0951